GCF_001561955.1-checkpoint (canc1993/cheshire-gapfilling): Lysine biosynthesis
Organism: an organism or community that the file does not name
4 reactions and 3 genes.
The model file names no subsystems; reactions are grouped by the subsystem or pathway that their identifiers have in BiGG, VMH, KEGG or MetaCyc, so a group may be only a fragment of its pathway.

1. Dihydrodipicolinate reductase (NADH) reversible, EC 1.3.1.26
   2,3-Dihydrodipicolinate + H+ + NADH <=> NAD+ + 2,3,4,5-Tetrahydrodipicolinate  (cytosol)
   Genes: WP_066047899.1

2. L-2,3,4,5-tetrahydrodipicolinate N2-acetyltransferase, EC 2.3.1.89
   Acetyl-CoA + H2O + 2,3,4,5-Tetrahydrodipicolinate => CoA + N-Acetyl-L-2-amino-6-oxopimelate  (cytosol)
   Genes: WP_066053466.1

3. E N-acetyl-L,L-diaminopimelate aminotransferase, EC 2.6.1.-
   L-Glutamate + N-Acetyl-L-2-amino-6-oxopimelate <=> 2-Oxoglutarate + N6-Acetyl-LL-2,6-diaminoheptanedioate  (cytosol)
   Genes: WP_066046528.1

4. N-acetyl-L,L-diaminopimelate deacetylase, EC 3.5.1.47
   H2O + N6-Acetyl-LL-2,6-diaminoheptanedioate <=> LL-2,6-Diaminoheptanedioate + Acetate  (cytosol)